AGORA2 Cronobacter sakazakii 696: Nitrogen metabolism
Organism: Cronobacter sakazakii 696
3 reactions and 3 genes.

- H2O + NAD+ + Ammonium ⇌ 2 H+ + Hydroxylamine + NADH in the cytosol. NADH:hydroxylamine oxidoreductase, encoded by WP_007866421.1 or BN128_RS06180.
- NADH + 2 Nitric oxide + 2 O2 → H+ + NAD+ + 2 Nitrate in the cytosol. nitric oxide dioxygenase (EC 1.14.12.17), encoded by BN128_RS14750. MetaNetX MNXR3849.
- NADPH + 2 Nitric oxide + 2 O2 → H+ + NADP+ + 2 Nitrate in the cytosol. nitric oxide dioxygenase (EC 1.14.12.17), encoded by BN128_RS14750. MetaNetX MNXR3850.